Transport, extracellular in Pantoea dispersa
Subsystem of Pantoea.dispersa_29_model (LanCong07/maize), a genome-scale metabolic model of Pantoea dispersa. It holds 20 reactions.
The model file names no subsystems; reactions are grouped by the subsystem or pathway that their identifiers have in BiGG, VMH, KEGG or MetaCyc, so a group may be only a fragment of its pathway.

1. N-acetylneuraminate proton symport
   N-Acetylneuraminate [extracellular space] + H+ [extracellular space] => N-Acetylneuraminate [cytosol] + H+ [cytosol]
   Rhea 28987, 28988; MetaNetX MNXR95291

2. L arganine reversible transport via proton symport
   L-Arginine [extracellular space] + H+ [extracellular space] => L-Arginine [cytosol] + H+ [cytosol]
   MetaNetX MNXR95953

3. Benzoate transport (diffusion)
   Benzoate [extracellular space] <=> Benzoate [cytosol]
   Genes: none (spontaneous)
   Rhea 32811, 32812; MetaNetX MNXR96370

4. CO2 transporter via diffusion
   CO2 [extracellular space] <=> CO2 [cytosol]
   Genes: none (spontaneous)
   MetaNetX MNXR96810

5. L cysteine reversible transport via proton symport
   L-Cysteine [extracellular space] + H+ [extracellular space] => L-Cysteine [cytosol] + H+ [cytosol]
   MetaNetX MNXR97027

6. L glutamine reversible transport via proton symport
   L-Glutamine [extracellular space] + H+ [extracellular space] => L-Glutamine [cytosol] + H+ [cytosol]
   MetaNetX MNXR100260

7. H2O transport via diffusion
   H2O [extracellular space] <=> H2O [cytosol]
   Genes: none (spontaneous)
   Rhea 29667, 29668; MetaNetX MNXR98641

8. Potassium reversible transport  via proton symport
   H+ [extracellular space] + Potassium [extracellular space] => H+ [cytosol] + Potassium [cytosol]
   Rhea 28490, 28491; MetaNetX MNXR100951

9. Lactose transport via proton symport
   H+ [extracellular space] + Lactose [extracellular space] => H+ [cytosol] + Lactose [cytosol]
   Rhea 28867, 28868; MetaNetX MNXR101025

10. Melibiose transport in via symport
   H+ [extracellular space] + Melibiose [extracellular space] => H+ [cytosol] + Melibiose [cytosol]
   MetaNetX MNXR138587

11. L methionine reversible transport via proton symport
   H+ [extracellular space] + L-Methionine [extracellular space] => H+ [cytosol] + L-Methionine [cytosol]
   MetaNetX MNXR101490

12. Pantothenate reversible transport via proton symport
   H+ [extracellular space] + (R)-Pantothenate [extracellular space] => H+ [cytosol] + (R)-Pantothenate [cytosol]
   MetaNetX MNXR103053

13. L proline reversible transport via proton symport
   H+ [extracellular space] + L-Proline [extracellular space] => H+ [cytosol] + L-Proline [cytosol]
   Rhea 28963, 28964; MetaNetX MNXR103211

Boundary reactions, extracellular space, leaves the system: Fe2+; NMN.

Boundary reactions, cytosol, both ways: Glyoxylate; L-Citrulline.

Boundary reactions, extracellular space, both ways: L-Lysine; Nicotinate; O2.